Microbial metabolism in diverse environments - Candidatus Nitrospira allomarina (part 1 of 2)
KEGG pathway nall01120
Organism: Candidatus Nitrospira allomarina (Prokaryotes > Bacteria > Nitrospirota > Nitrospira)
Projected from a reference pathway through KEGG orthologs, so not all of it need apply to this organism.
Class: Pathway map

## Pentose phosphate pathway (Pentose phosphate cycle) (module M00004, complete in this genome)
1. beta-D-Glucose 6-phosphate <=> D-Glucono-1,5-lactone 6-phosphate. beta-D-Glucose 6-phosphate + NADP+ <=> D-Glucono-1,5-lactone 6-phosphate + NADPH + H+ (R02736, EC 1.1.1.363, 1.1.1.49). Catalysed by glucose-6-phosphate 1-dehydrogenase: zwf (PP769_08390), PP769_11770, zwf (PP769_14340), zwf (PP769_16710). Alternatively: beta-D-Glucose 6-phosphate + NAD+ <=> D-Glucono-1,5-lactone 6-phosphate + NADH + H+ (R10907, EC 1.1.1.363). Catalysed by glucose-6-phosphate 1-dehydrogenase: zwf, PP769_11770.
2. D-Glucono-1,5-lactone 6-phosphate <=> 6-Phospho-D-gluconate. D-Glucono-1,5-lactone 6-phosphate + H2O <=> 6-Phospho-D-gluconate (R02035, EC 3.1.1.31). Catalysed by 6-phosphogluconolactonase: pgl (PP769_01665).
3. 6-Phospho-D-gluconate <=> D-Ribulose 5-phosphate. 6-Phospho-D-gluconate + NADP+ <=> D-Ribulose 5-phosphate + CO2 + NADPH + H+ (R01528, EC 1.1.1.44). Catalysed by 6-phosphogluconate dehydrogenase: gnd (PP769_08395), gnd (PP769_13245). Alternatively: 6-Phospho-D-gluconate + NAD+ <=> D-Ribulose 5-phosphate + CO2 + NADH + H+ (R10221, EC 1.1.1.343). Catalysed by 6-phosphogluconate dehydrogenase: gnd.
4. D-Ribulose 5-phosphate <=> D-Xylulose 5-phosphate (R01529, EC 5.1.3.1). Catalysed by ribulose-phosphate 3-epimerase: rpe (PP769_04550).
5. From the product of step 3: D-Ribulose 5-phosphate <=> D-Ribose 5-phosphate. D-Ribose 5-phosphate <=> D-Ribulose 5-phosphate (R01056, EC 5.3.1.6). Catalysed by ribose 5-phosphate isomerase A: rpiA (PP769_05955); ribose 5-phosphate isomerase B: PP769_11160.
6. D-Ribose 5-phosphate + D-Xylulose 5-phosphate <=> Sedoheptulose 7-phosphate + D-Glyceraldehyde 3-phosphate. Sedoheptulose 7-phosphate + D-Glyceraldehyde 3-phosphate <=> D-Ribose 5-phosphate + D-Xylulose 5-phosphate (R01641, EC 2.2.1.1). Catalysed by transketolase: tkt (PP769_08380), PP769_12650, PP769_12655, tkt (PP769_13250).
7. Sedoheptulose 7-phosphate + D-Glyceraldehyde 3-phosphate <=> D-Erythrose 4-phosphate + D-Fructose 6-phosphate (R08575, EC 2.2.1.2). Catalysed by transaldolase: PP769_01475, fsa (PP769_01675); transaldolase / glucose-6-phosphate isomerase: PP769_08385.
8. D-Erythrose 4-phosphate + D-Xylulose 5-phosphate <=> D-Fructose 6-phosphate + D-Glyceraldehyde 3-phosphate. D-Fructose 6-phosphate + D-Glyceraldehyde 3-phosphate <=> D-Erythrose 4-phosphate + D-Xylulose 5-phosphate (R01067, EC 2.2.1.1). Catalysed by transketolase: tkt, PP769_12650, PP769_12655.
9. D-Fructose 6-phosphate <=> alpha-D-Glucose 6-phosphate. alpha-D-Glucose 6-phosphate <=> D-Fructose 6-phosphate (R13199, EC 5.3.1.9). Catalysed by glucose-6-phosphate isomerase: pgi (PP769_13175); transaldolase / glucose-6-phosphate isomerase: PP769_08385.
10. alpha-D-Glucose 6-phosphate <=> beta-D-Glucose 6-phosphate (R02739, EC 5.3.1.9). Catalysed by glucose-6-phosphate isomerase: pgi; transaldolase / glucose-6-phosphate isomerase: PP769_08385.

## Methylcitrate cycle (module M00982, complete in this genome)
1. Oxaloacetate + Propanoyl-CoA <=> 2-Methylcitrate. 2-Methylcitrate + CoA <=> Propanoyl-CoA + Oxaloacetate + H2O (R00931, EC 2.3.3.5). Catalysed by 2-methylcitrate synthase: PP769_17875.
2. 2-Methylcitrate <=> 2-Methyl-trans-aconitate. Reaction R11263. No gene is listed for this step.
3. 2-Methyl-trans-aconitate <=> (Z)-But-2-ene-1,2,3-tricarboxylate. Reaction R11264. No gene is listed for this step.
Alternative to steps 2-3: 2-Methylcitrate <=> (Z)-But-2-ene-1,2,3-tricarboxylate. 2-Methylcitrate <=> (Z)-But-2-ene-1,2,3-tricarboxylate + H2O (R04424, EC 4.2.1.79). Catalysed by 2-methylcitrate dehydratase: PP769_13870.
4. (Z)-But-2-ene-1,2,3-tricarboxylate <=> (2S,3R)-3-Hydroxybutane-1,2,3-tricarboxylate. (2S,3R)-3-Hydroxybutane-1,2,3-tricarboxylate <=> (Z)-But-2-ene-1,2,3-tricarboxylate + H2O (R04425, EC 4.2.1.99). Catalysed by aconitate hydratase A / 2-methylisocitrate dehydratase: PP769_02530.
5. (2S,3R)-3-Hydroxybutane-1,2,3-tricarboxylate <=> Succinate. (2S,3R)-3-Hydroxybutane-1,2,3-tricarboxylate <=> Pyruvate + Succinate (R00409, EC 4.1.3.30). Catalysed by methylisocitrate lyase: prpB (PP769_13875).
6. Succinate <=> Fumarate. Quinone + Succinate <=> Hydroquinone + Fumarate (R02164, EC 1.3.5.1). Catalysed by succinate dehydrogenase flavoprotein subunit: PP769_17880; succinate dehydrogenase iron-sulfur subunit: sdhB (PP769_17885); succinate dehydrogenase cytochrome b subunit: PP769_17890.
7. Fumarate <=> (S)-Malate. (S)-Malate <=> Fumarate + H2O (R01082, EC 4.2.1.2). Catalysed by fumarate hydratase, class I: PP769_17345; fumarate hydratase, class II: fumC (PP769_01615).
8. (S)-Malate <=> Oxaloacetate. (S)-Malate + NAD+ <=> Oxaloacetate + NADH + H+ (R00342, EC 1.1.1.37). Catalysed by malate dehydrogenase: mdh (PP769_01365).

## Assimilatory sulfate reduction, sulfate => H2S (module M00176, complete in this genome)
1. Sulfate <=> Adenylyl sulfate. ATP + Sulfate <=> Diphosphate + Adenylyl sulfate (R00529, EC 2.7.7.4). Catalysed by bifunctional enzyme CysN/CysC: PP769_02785; sulfate adenylyltransferase subunit 2: PP769_02780.
2. Adenylyl sulfate <=> 3'-Phosphoadenylyl sulfate. ATP + Adenylyl sulfate <=> ADP + 3'-Phosphoadenylyl sulfate (R00509, EC 2.7.1.25). Catalysed by bifunctional enzyme CysN/CysC: PP769_02785.
3. 3'-Phosphoadenylyl sulfate <=> Sulfite. Thioredoxin + 3'-Phosphoadenylyl sulfate <=> Thioredoxin disulfide + Sulfite + Adenosine 3',5'-bisphosphate (R02021, EC 1.8.4.8). Catalysed by phosphoadenosine phosphosulfate reductase: PP769_02765.
4. Sulfite <=> Hydrogen sulfide. Hydrogen sulfide + 6 Oxidized ferredoxin + 3 H2O <=> Sulfite + 6 Reduced ferredoxin + 6 H+ (R00859, EC 1.8.7.1). Catalysed by sulfite reductase (ferredoxin): PP769_02760.

## Reductive citrate cycle (Arnon-Buchanan cycle) (module M00173, partly present)
1. Acetyl-CoA <=> Pyruvate. 2 Reduced ferredoxin + Acetyl-CoA + CO2 + 2 H+ <=> 2 Oxidized ferredoxin + Pyruvate + CoA (R01196, EC 1.2.7.1). Catalysed by pyruvate ferredoxin oxidoreductase alpha subunit: PP769_02325, PP769_02605, porA (PP769_09420); pyruvate ferredoxin oxidoreductase beta subunit: PP769_02320, PP769_02625, PP769_09425; pyruvate ferredoxin oxidoreductase delta subunit: PP769_02310; pyruvate ferredoxin oxidoreductase gamma subunit: PP769_02315, PP769_02620, PP769_09415.
2. Pyruvate <=> Phosphoenolpyruvate. ATP + Pyruvate + H2O <=> AMP + Phosphoenolpyruvate + Orthophosphate (R00199, EC 2.7.9.2). Catalysed by pyruvate, water dikinase: ppsA (PP769_09810). Alternatively: ATP + Pyruvate + Orthophosphate <=> AMP + Phosphoenolpyruvate + Diphosphate (R00206, EC 2.7.9.1). Catalysed by pyruvate, orthophosphate dikinase: ppdK (PP769_18175).
3. Phosphoenolpyruvate <=> Oxaloacetate. Reaction R00345. No gene is listed for this step.
Alternative to steps 2-3: Pyruvate <=> Oxaloacetate. ATP + Pyruvate + HCO3- <=> ADP + Orthophosphate + Oxaloacetate (R00344, EC 6.4.1.1). Catalysed by pyruvate carboxylase subunit A: PP769_14155; pyruvate carboxylase subunit B: oadA (PP769_14150).
4. Oxaloacetate <=> (S)-Malate. Reaction R00342 (mdh), as in step 8 of module M00982.
5. (S)-Malate <=> Fumarate. Reaction R01082 (PP769_17345, fumC), as in step 7 of module M00982.
6. Fumarate <=> Succinate. Reaction R02164 (PP769_17880, sdhB, PP769_17890), as in step 6 of module M00982.
7. Succinate <=> Succinyl-CoA. ATP + Succinate + CoA <=> ADP + Orthophosphate + Succinyl-CoA (R00405, EC 6.2.1.5). Catalysed by succinyl-CoA synthetase alpha subunit: sucD (PP769_02510); succinyl-CoA synthetase beta subunit: sucC (PP769_02515).
8. Succinyl-CoA <=> 2-Oxoglutarate. Reaction R01197. No gene is listed for this step.
9. 2-Oxoglutarate <=> Isocitrate. Isocitrate + NADP+ <=> 2-Oxoglutarate + CO2 + NADPH + H+ (R00267, EC 1.1.1.42). Catalysed by isocitrate dehydrogenase: PP769_02550.
10. Isocitrate <=> cis-Aconitate. Isocitrate <=> cis-Aconitate + H2O (R01900, EC 4.2.1.3). Catalysed by aconitate hydratase: PP769_02530.
11. cis-Aconitate <=> Citrate. Citrate <=> cis-Aconitate + H2O (R01325, EC 4.2.1.3). Catalysed by aconitate hydratase: PP769_02530.
12. Citrate <=> (3S)-Citryl-CoA. Reaction R01322. No gene is listed for this step.
13. (3S)-Citryl-CoA <=> Oxaloacetate + Acetyl-CoA. Reaction R00354. No gene is listed for this step.
Alternative to steps 12-13: Citrate <=> Acetyl-CoA. ATP + Citrate + CoA <=> ADP + Orthophosphate + Acetyl-CoA + Oxaloacetate (R00352, EC 2.3.3.8). Catalysed by ATP-citrate lyase alpha-subunit: PP769_02535; ATP-citrate lyase beta-subunit: PP769_02540.

## Reductive pentose phosphate cycle (Calvin cycle) (module M00165, partly present)
1. CO2 + D-Ribulose 1,5-bisphosphate <=> 3-Phospho-D-glycerate. Reaction R00024. No gene is listed for this step.
2. 3-Phospho-D-glycerate <=> 3-Phospho-D-glyceroyl phosphate. ATP + 3-Phospho-D-glycerate <=> ADP + 3-Phospho-D-glyceroyl phosphate (R01512, EC 2.7.2.3). Catalysed by phosphoglycerate kinase: PP769_07745.
3. 3-Phospho-D-glyceroyl phosphate <=> D-Glyceraldehyde 3-phosphate. D-Glyceraldehyde 3-phosphate + Orthophosphate + NAD+ <=> 3-Phospho-D-glyceroyl phosphate + NADH + H+ (R01061, EC 1.2.1.12). Catalysed by glyceraldehyde 3-phosphate dehydrogenase (phosphorylating): gap (PP769_07750).
4. D-Glyceraldehyde 3-phosphate <=> Glycerone phosphate (R01015, EC 5.3.1.1). Catalysed by triosephosphate isomerase (TIM): tpiA (PP769_07740).
5. D-Glyceraldehyde 3-phosphate + Glycerone phosphate <=> D-Fructose 1,6-bisphosphate. D-Fructose 1,6-bisphosphate <=> Glycerone phosphate + D-Glyceraldehyde 3-phosphate (R01068, EC 4.1.2.13). Catalysed by fructose-bisphosphate aldolase, class I: PP769_13035.
6. D-Fructose 1,6-bisphosphate <=> D-Fructose 6-phosphate. D-Fructose 1,6-bisphosphate + H2O <=> D-Fructose 6-phosphate + Orthophosphate (R00762, EC 3.1.3.11). Catalysed by fructose-1,6-bisphosphatase I: fbp (PP769_13010).
7. D-Fructose 6-phosphate + D-Glyceraldehyde 3-phosphate <=> D-Erythrose 4-phosphate + D-Xylulose 5-phosphate. Reaction R01067 (tkt, PP769_12650, PP769_12655), as in step 8 of module M00004.
8. D-Erythrose 4-phosphate + Glycerone phosphate <=> Sedoheptulose 1,7-bisphosphate. Sedoheptulose 1,7-bisphosphate <=> Glycerone phosphate + D-Erythrose 4-phosphate (R01829, EC 4.1.2.13). Catalysed by fructose-bisphosphate aldolase, class I: PP769_13035.
9. From the product of step 7: D-Erythrose 4-phosphate + D-Fructose 6-phosphate <=> Sedoheptulose 7-phosphate + D-Glyceraldehyde 3-phosphate. Reaction R08575 (PP769_01475, fsa, PP769_08385), as in step 7 of module M00004.
10. From the product of step 8: Sedoheptulose 1,7-bisphosphate <=> Sedoheptulose 7-phosphate. Reaction R01845. No gene is listed for this step.
11. Sedoheptulose 7-phosphate + D-Glyceraldehyde 3-phosphate <=> D-Ribose 5-phosphate + D-Xylulose 5-phosphate. Reaction R01641 (tkt, PP769_12650, PP769_12655), as in step 6 of module M00004.
12. D-Ribose 5-phosphate <=> D-Ribulose 5-phosphate. Reaction R01056 (rpiA, PP769_11160), as in step 5 of module M00004.
13. From the product of step 11: D-Xylulose 5-phosphate <=> D-Ribulose 5-phosphate. Reaction R01529 (rpe), as in step 4 of module M00004.
14. D-Ribulose 5-phosphate <=> D-Ribulose 1,5-bisphosphate. Reaction R01523. No gene is listed for this step.

## Reductive acetyl-CoA pathway (Wood-Ljungdahl pathway) (module M00377, partly present)
1. CO2 <=> CO. Reaction R07157. No gene is listed for this step.
2. From the substrate of step 1: CO2 <=> Formate. Formate + NADP+ <=> CO2 + NADPH + H+ (R00134, EC 1.17.1.10). Catalysed by formate dehydrogenase (NADP+) alpha subunit: PP769_05445, nuoG (PP769_08770).
3. Formate + Tetrahydrofolate <=> 10-Formyltetrahydrofolate. Tetrahydrofolate + Formate + ATP <=> ADP + Orthophosphate + 10-Formyltetrahydrofolate (R00943, EC 6.3.4.3). Catalysed by formate--tetrahydrofolate ligase: PP769_07345.
4. 10-Formyltetrahydrofolate <=> 5,10-Methenyltetrahydrofolate. 5,10-Methenyltetrahydrofolate + H2O <=> 10-Formyltetrahydrofolate + H+ (R01655, EC 3.5.4.9). Catalysed by methylenetetrahydrofolate dehydrogenase (NADP+) / methenyltetrahydrofolate cyclohydrolase: folD (PP769_06805).
5. 5,10-Methenyltetrahydrofolate <=> 5,10-Methylenetetrahydrofolate. 5,10-Methylenetetrahydrofolate + NADP+ <=> 5,10-Methenyltetrahydrofolate + NADPH (R01220, EC 1.5.1.5). Catalysed by methylenetetrahydrofolate dehydrogenase (NADP+) / methenyltetrahydrofolate cyclohydrolase: folD.
6. 5,10-Methylenetetrahydrofolate <=> 5-Methyltetrahydrofolate. 5-Methyltetrahydrofolate + NAD+ <=> 5,10-Methylenetetrahydrofolate + NADH + H+ (R07168, EC 1.5.1.54). Catalysed by methylenetetrahydrofolate reductase (NADH): metF (PP769_13385).
7. CO + 5-Methyltetrahydrofolate <=> Tetrahydrofolate + Acetyl-CoA. Reaction R02289 then R08433 or R10243. No gene is listed for this step.

## Assimilatory nitrate reduction, nitrate => ammonia (module M00531, partly present)
1. Nitrate <=> Nitrite. Nitrite + Acceptor + H2O <=> Nitrate + Reduced acceptor (R00798, EC 1.7.99.-). Catalysed by nitrate reductase / nitrite oxidoreductase, alpha subunit: PP769_01415, PP769_01460, PP769_03265; nitrate reductase / nitrite oxidoreductase, beta subunit: PP769_01405, PP769_01450, PP769_03260.
2. Nitrite <=> Ammonia. Ammonia + 2 H2O + 6 Oxidized ferredoxin <=> Nitrite + 6 Reduced ferredoxin + 6 H+ (R00790, EC 1.7.7.1). Catalysed by ferredoxin-nitrite reductase: PP769_19190. Alternatively: Ammonia + 3 NAD+ + 2 H2O <=> Nitrite + 3 NADH + 3 H+ (R00787, EC 1.7.1.4). Catalysed by nitrite reductase [NAD(P)H] small subunit: PP769_00175. Alternatively: Ammonia + 3 NADP+ + 2 H2O <=> Nitrite + 3 NADPH + 3 H+ (R00789, EC 1.7.1.4). Catalysed by nitrite reductase [NAD(P)H] small subunit: PP769_00175.

## Further reactions
Acetyl-CoA <=> Malonyl-CoA. ATP + Acetyl-CoA + HCO3- <=> ADP + Orthophosphate + Malonyl-CoA (R00742, EC 6.4.1.2). Catalysed by acetyl-CoA carboxylase, biotin carboxylase subunit: accC (PP769_17170); acetyl-CoA carboxylase carboxyl transferase subunit alpha: PP769_19160; acetyl-CoA carboxylase carboxyl transferase subunit beta: accD (PP769_12235); acetyl-CoA carboxylase biotin carboxyl carrier protein: accB (PP769_17175).
(R)-Methylmalonyl-CoA <=> Succinyl-CoA (R00833, EC 5.4.99.2). Catalysed by methylmalonyl-CoA mutase, N-terminal domain: PP769_13810.
Crotonoyl-CoA <=> (S)-3-Hydroxybutanoyl-CoA. (S)-3-Hydroxybutanoyl-CoA <=> Crotonoyl-CoA + H2O (R03026, EC 4.2.1.17). Catalysed by enoyl-CoA hydratase: PP769_13750.
Acetoacetyl-CoA <=> Acetyl-CoA. 2 Acetyl-CoA <=> CoA + Acetoacetyl-CoA (R00238, EC 2.3.1.9). Catalysed by acetyl-CoA C-acetyltransferase: PP769_13795, PP769_13820.
Catechol <=> 2-Hydroxymuconate semialdehyde. Catechol + Oxygen <=> 2-Hydroxymuconate semialdehyde (R00816, EC 1.13.11.2). Catalysed by catechol 2,3-dioxygenase: PP769_18885.
2-Hydroxymuconate <=> gamma-Oxalocrotonate (R03966, EC 5.3.2.6). Catalysed by 4-oxalocrotonate tautomerase: PP769_17390.
4-Methylcatechol <=> 2-Hydroxy-5-methyl-cis,cis-muconic semialdehyde. 4-Methylcatechol + Oxygen <=> 2-Hydroxy-5-methyl-cis,cis-muconic semialdehyde (R05295, EC 1.13.11.2). Catalysed by catechol 2,3-dioxygenase: PP769_18885.
2-Hydroxy-5-methyl-cis,cis-muconate <=> 2-Oxo-5-methyl-cis-muconate (R05389, EC 5.3.2.6). Catalysed by 4-oxalocrotonate tautomerase: PP769_17390.
Oxaloacetate + Acetyl-CoA <=> Citrate. Citrate + CoA <=> Acetyl-CoA + H2O + Oxaloacetate (R00351, EC 2.3.3.1, 2.3.3.5). Catalysed by citrate synthase: PP769_13880, PP769_17875.
Isocitrate <=> Oxalosuccinate. Isocitrate + NADP+ <=> Oxalosuccinate + NADPH + H+ (R01899, EC 1.1.1.42). Catalysed by isocitrate dehydrogenase: PP769_02550.
Oxalosuccinate <=> 2-Oxoglutarate. Oxalosuccinate <=> 2-Oxoglutarate + CO2 (R00268, EC 1.1.1.42). Catalysed by isocitrate dehydrogenase: PP769_02550.
2-Oxoglutarate <=> L-Glutamate. L-Glutamate + NADP+ + H2O <=> 2-Oxoglutarate + Ammonia + NADPH + H+ (R00248, EC 1.4.1.13, 1.4.1.3, 1.4.1.4). Catalysed by glutamate dehydrogenase (NAD(P)+): PP769_13040; glutamate dehydrogenase (NADP+): PP769_04105; glutamate synthase (NADPH) large chain: gltB (PP769_00215); glutamate synthase (NADPH) small chain: PP769_00210.
Glycine <=> L-Serine. 5,10-Methylenetetrahydrofolate + Glycine + H2O <=> Tetrahydrofolate + L-Serine (R00945, EC 2.1.2.1). Catalysed by glycine hydroxymethyltransferase: PP769_10600.
Hydroxypyruvate <=> D-Glycerate. D-Glycerate + NAD+ <=> Hydroxypyruvate + NADH + H+ (R01388, EC 1.1.1.26). Catalysed by glyoxylate reductase: PP769_08285.
D-Glycerate <=> 2-Phospho-D-glycerate. D-Glycerate + ATP <=> 2-Phospho-D-glycerate + ADP (R08572, EC 2.7.1.165). Catalysed by glycerate 2-kinase: PP769_01690.
2-Phospho-D-glycerate <=> Phosphoenolpyruvate. 2-Phospho-D-glycerate <=> Phosphoenolpyruvate + H2O (R00658, EC 4.2.1.11). Catalysed by enolase 1/2/3: eno (PP769_14950).
(3S)-3-Hydroxyadipyl-CoA <=> 3-Oxoadipyl-CoA. (3S)-3-Hydroxyadipyl-CoA + NAD+ <=> 3-Oxoadipyl-CoA + NADH + H+ (R06941, EC 1.1.1.157). Catalysed by 3-hydroxybutyryl-CoA dehydrogenase: PP769_13815.
Acetate <=> Acetyl phosphate. ATP + Acetate <=> ADP + Acetyl phosphate (R00315, EC 2.7.2.1). Catalysed by acetate kinase: PP769_00995.
Acetate <=> Acetyl-CoA. ATP + Acetate + CoA <=> AMP + Diphosphate + Acetyl-CoA (R00235, EC 6.2.1.1). Catalysed by acetyl-CoA synthetase: acs (PP769_14760).
Maleic acid <=> Fumarate (R01087, EC 5.2.1.1). Catalysed by maleate isomerase: PP769_17410.
(2R)-3-Sulfolactate <=> 3-Sulfopyruvate. (2R)-3-Sulfolactate + NAD+ <=> 3-Sulfopyruvate + NADH + H+ (R07136, EC 1.1.1.37). Catalysed by malate dehydrogenase: mdh.
3-Sulfopyruvate <=> Sulfoacetaldehyde. 3-Sulfopyruvate <=> Sulfoacetaldehyde + CO2 (R05774, EC 4.1.1.79). Catalysed by sulfopyruvate decarboxylase subunit alpha: PP769_08335; sulfopyruvate decarboxylase subunit beta: PP769_08340.
L-Aspartate <=> 4-Phospho-L-aspartate. ATP + L-Aspartate <=> ADP + 4-Phospho-L-aspartate (R00480, EC 2.7.2.4). Catalysed by aspartate kinase: PP769_01190.
4-Phospho-L-aspartate <=> L-Aspartate 4-semialdehyde. L-Aspartate 4-semialdehyde + Orthophosphate + NADP+ <=> 4-Phospho-L-aspartate + NADPH + H+ (R02291, EC 1.2.1.11). Catalysed by aspartate-semialdehyde dehydrogenase: PP769_08945.
D-Fructose 6-phosphate <=> D-Fructose 1,6-bisphosphate. ATP + D-Fructose 6-phosphate <=> ADP + D-Fructose 1,6-bisphosphate (R00756, EC 2.7.1.11). Catalysed by ATP-dependent phosphofructokinase / diphosphate-dependent phosphofructokinase: pfp (PP769_09625).
Nitrite <=> Nitric oxide. Nitric oxide + H2O + Ferricytochrome c <=> Nitrite + Ferrocytochrome c + H+ (R00783, EC 1.7.2.1). Catalysed by nitrite reductase (NO-forming): PP769_10735.
Nitrite <=> Nitric oxide. Nitric oxide + H2O + Oxidized azurin <=> Nitrite + Reduced azurin + H+ (R00785, EC 1.7.2.1). Catalysed by nitrite reductase (NO-forming): PP769_10735.
Nitrate <=> Nitrite. Nitrate + Hydroquinone <=> Nitrite + Quinone + H2O (R09497, EC 1.7.5.1). Catalysed by nitrate reductase / nitrite oxidoreductase, alpha subunit: PP769_01415, PP769_01460, PP769_03265; nitrate reductase / nitrite oxidoreductase, beta subunit: PP769_01405, PP769_01450, PP769_03260.
Nitrite <=> Ammonia. Ammonia + 2 H2O + 6 Ferricytochrome c <=> Nitrite + 6 Ferrocytochrome c + 6 H+ (R05712, EC 1.7.2.2). Catalysed by cytochrome c nitrite reductase small subunit: PP769_15060.
